Nitrotoluene degradation in Methanocaldococcus fervens (strain DSM 4213 / JCM 157852 / AG86)
Subsystem of Path2Models BMID000000141546, a genome-scale metabolic model of Methanocaldococcus fervens (strain DSM 4213 / JCM 157852 / AG86). It holds 1 reaction and 10 genes.
The model assigns no subsystems; reactions are grouped by the KEGG pathway of their KEGG reaction, so a group may be only a fragment of its pathway. Arrows are two-way because the pipeline did not curate directions.

1. R08034 (MNXR17778_i), EC 1.12.7.2, 1.12.99.6, 1.2.7.1, 1.2.7.4, 1.2.99.2, 2.1.1.245
   2,4-Diamino-6-nitrotoluene <-> 2,4-Diamino-6-hydroxylaminotoluene  (intracellular)
   Genes: porB or porA or porD or MEFER_RS04505 or cdhC or cdhB or cdhA or cdhD or acsC or MEFER_RS04485
   KEGG R08034

Genes: porB, porA, porD, MEFER_RS04505, cdhC, cdhB, cdhA, cdhD, acsC, MEFER_RS04485